Keratan sulfate biosynthesis in Homo sapiens
Subsystem of blankName (saracardoso/Metabolic_Models), a genome-scale metabolic model of Homo sapiens. It holds 59 reactions and 22 genes.

reaction | equation | compartment | EC | gene rule | PMID
MAR07335 | CMP-N-acetylneuraminate + l2fn2m2masn -> CMP + H+ + keratan sulfate I biosynthesis, precursor 1 | Golgi apparatus | 2.4.99.6 | ST3GAL4 or ST3GAL3 | -
MAR07336 | keratan sulfate I biosynthesis, precursor 1 + UDP-N-acetylglucosamine -> H+ + keratan sulfate I biosynthesis, precursor 2 + UDP | Golgi apparatus | - | B3GNT7 or B3GNT2 or B4GAT1 or QTGAL or B3GNT4 or B3GNT8 or B3GNT3 | -
MAR07337 | keratan sulfate I biosynthesis, precursor 2 + UDP-galactose -> H+ + keratan sulfate I biosynthesis, precursor 3 + UDP | Golgi apparatus | - | B4GALT1 or B4GALT2 or B4GALT5 or B4GALT3 | -
MAR07338 | keratan sulfate I biosynthesis, precursor 3 + UDP-N-acetylglucosamine -> H+ + keratan sulfate I biosynthesis, precursor 4 + UDP | Golgi apparatus | - | B3GNT7 or B3GNT2 or B4GAT1 or QTGAL or B3GNT4 or B3GNT8 or B3GNT3 | -
MAR07339 | keratan sulfate I biosynthesis, precursor 4 + PAPS -> H+ + keratan sulfate I biosynthesis, precursor 5 + PAP | Golgi apparatus | 2.8.2.- | CHST5 or CHST4 or CHST2 or CHST6 | -
MAR07340 | keratan sulfate I biosynthesis, precursor 5 + UDP-galactose -> H+ + keratan sulfate I biosynthesis, precursor 6 + UDP | Golgi apparatus | - | B4GALT1 or B4GALT2 or B4GALT5 or B4GALT3 | -
MAR07341 | keratan sulfate I biosynthesis, precursor 6 + UDP-N-acetylglucosamine -> H+ + keratan sulfate I biosynthesis, precursor 7 + UDP | Golgi apparatus | - | B3GNT7 or B3GNT2 or B4GAT1 or QTGAL or B3GNT4 or B3GNT8 or B3GNT3 | -
MAR07342 | keratan sulfate I biosynthesis, precursor 7 + PAPS -> H+ + keratan sulfate I biosynthesis, precursor 8 + PAP | Golgi apparatus | 2.8.2.- | CHST5 or CHST4 or CHST2 or CHST6 | -
MAR07343 | keratan sulfate I biosynthesis, precursor 8 + UDP-galactose -> H+ + keratan sulfate I biosynthesis, precursor 9 + UDP | Golgi apparatus | - | B4GALT1 or B4GALT2 or B4GALT5 or B4GALT3 | -
MAR07344 | keratan sulfate I biosynthesis, precursor 9 + UDP-N-acetylglucosamine -> H+ + keratan sulfate I biosynthesis, precursor 10 + UDP | Golgi apparatus | - | B3GNT7 or B3GNT2 or B4GAT1 or QTGAL or B3GNT4 or B3GNT8 or B3GNT3 | -
MAR07345 | keratan sulfate I biosynthesis, precursor 10 + PAPS -> H+ + keratan sulfate I biosynthesis, precursor 11 + PAP | Golgi apparatus | 2.8.2.- | CHST5 or CHST4 or CHST2 or CHST6 | -
MAR07346 | keratan sulfate I biosynthesis, precursor 11 + UDP-galactose -> H+ + keratan sulfate I biosynthesis, precursor 12 + UDP | Golgi apparatus | - | B4GALT1 or B4GALT2 or B4GALT5 or B4GALT3 | -
MAR07347 | keratan sulfate I biosynthesis, precursor 12 + UDP-N-acetylglucosamine -> H+ + keratan sulfate I biosynthesis, precursor 13 + UDP | Golgi apparatus | - | B3GNT7 or B3GNT2 or B4GAT1 or QTGAL or B3GNT4 or B3GNT8 or B3GNT3 | -
MAR07348 | keratan sulfate I biosynthesis, precursor 13 + PAPS -> H+ + keratan sulfate I biosynthesis, precursor 14 + PAP | Golgi apparatus | 2.8.2.- | CHST5 or CHST4 or CHST2 or CHST6 | -
MAR07349 | keratan sulfate I biosynthesis, precursor 14 + UDP-galactose -> H+ + keratan sulfate I biosynthesis, precursor 15 + UDP | Golgi apparatus | - | B4GALT1 or B4GALT2 or B4GALT5 or B4GALT3 | -
MAR07350 | keratan sulfate I biosynthesis, precursor 15 + UDP-N-acetylglucosamine -> H+ + keratan sulfate I biosynthesis, precursor 16 + UDP | Golgi apparatus | - | B3GNT7 or B3GNT2 or B4GAT1 or QTGAL or B3GNT4 or B3GNT8 or B3GNT3 | -
MAR07351 | keratan sulfate I biosynthesis, precursor 16 + PAPS -> H+ + keratan sulfate I biosynthesis, precursor 17 + PAP | Golgi apparatus | 2.8.2.- | CHST5 or CHST4 or CHST2 or CHST6 | -
MAR07352 | keratan sulfate I biosynthesis, precursor 17 + UDP-galactose -> H+ + keratan sulfate I biosynthesis, precursor 18 + UDP | Golgi apparatus | - | B4GALT1 or B4GALT2 or B4GALT5 or B4GALT3 | -
MAR07353 | keratan sulfate I biosynthesis, precursor 18 + UDP-N-acetylglucosamine -> H+ + keratan sulfate I biosynthesis, precursor 19 + UDP | Golgi apparatus | - | B3GNT7 or B3GNT2 or B4GAT1 or QTGAL or B3GNT4 or B3GNT8 or B3GNT3 | -
MAR07354 | keratan sulfate I biosynthesis, precursor 19 + PAPS -> H+ + keratan sulfate I biosynthesis, precursor 20 + PAP | Golgi apparatus | 2.8.2.- | CHST5 or CHST4 or CHST2 or CHST6 | -
MAR07355 | keratan sulfate I biosynthesis, precursor 20 + UDP-galactose -> H+ + keratan sulfate I biosynthesis, precursor 21 + UDP | Golgi apparatus | - | B4GALT1 or B4GALT2 or B4GALT5 or B4GALT3 | -
MAR07356 | keratan sulfate I biosynthesis, precursor 21 + UDP-N-acetylglucosamine -> H+ + keratan sulfate I biosynthesis, precursor 22 + UDP | Golgi apparatus | - | B3GNT7 or B3GNT2 or B4GAT1 or QTGAL or B3GNT4 or B3GNT8 or B3GNT3 | -
MAR07357 | keratan sulfate I biosynthesis, precursor 22 + PAPS -> H+ + keratan sulfate I biosynthesis, precursor 23 + PAP | Golgi apparatus | 2.8.2.- | CHST5 or CHST4 or CHST2 or CHST6 | -
MAR07358 | keratan sulfate I biosynthesis, precursor 23 + UDP-galactose -> H+ + keratan sulfate I biosynthesis, precursor 24 + UDP | Golgi apparatus | - | B4GALT1 or B4GALT2 or B4GALT5 or B4GALT3 | -
MAR07359 | keratan sulfate I biosynthesis, precursor 24 + UDP-N-acetylglucosamine -> H+ + keratan sulfate I biosynthesis, precursor 25 + UDP | Golgi apparatus | - | B3GNT7 or B3GNT2 or B4GAT1 or QTGAL or B3GNT4 or B3GNT8 or B3GNT3 | -
MAR07360 | keratan sulfate I biosynthesis, precursor 25 + PAPS -> H+ + keratan sulfate I biosynthesis, precursor 26 + PAP | Golgi apparatus | 2.8.2.- | CHST5 or CHST4 or CHST2 or CHST6 | -
MAR07361 | keratan sulfate I biosynthesis, precursor 26 + UDP-galactose -> H+ + keratan sulfate I biosynthesis, precursor 27 + UDP | Golgi apparatus | - | B4GALT1 or B4GALT2 or B4GALT5 or B4GALT3 | -
MAR07362 | keratan sulfate I biosynthesis, precursor 27 + UDP-N-acetylglucosamine -> H+ + keratan sulfate I biosynthesis, precursor 28 + UDP | Golgi apparatus | - | B3GNT7 or B3GNT2 or B4GAT1 or QTGAL or B3GNT4 or B3GNT8 or B3GNT3 | -
MAR07363 | keratan sulfate I biosynthesis, precursor 28 + PAPS -> H+ + keratan sulfate I biosynthesis, precursor 29 + PAP | Golgi apparatus | 2.8.2.- | CHST5 or CHST4 or CHST2 or CHST6 | -
MAR07364 | keratan sulfate I biosynthesis, precursor 29 + UDP-galactose -> H+ + keratan sulfate I biosynthesis, precursor 30 + UDP | Golgi apparatus | - | B4GALT1 or B4GALT2 or B4GALT5 or B4GALT3 | -
MAR07365 | keratan sulfate I biosynthesis, precursor 30 + UDP-N-acetylglucosamine -> H+ + keratan sulfate I biosynthesis, precursor 31 + UDP | Golgi apparatus | - | B3GNT7 or B3GNT2 or B4GAT1 or QTGAL or B3GNT4 or B3GNT8 or B3GNT3 | -
MAR07366 | keratan sulfate I biosynthesis, precursor 31 + PAPS -> H+ + keratan sulfate I biosynthesis, precursor 32 + PAP | Golgi apparatus | 2.8.2.- | CHST5 or CHST4 or CHST2 or CHST6 | -
MAR07367 | keratan sulfate I biosynthesis, precursor 32 + UDP-galactose -> H+ + keratan sulfate I biosynthesis, precursor 33 + UDP | Golgi apparatus | - | B4GALT1 or B4GALT2 or B4GALT5 or B4GALT3 | -
MAR07368 | keratan sulfate I biosynthesis, precursor 33 + UDP-N-acetylglucosamine -> H+ + keratan sulfate I biosynthesis, precursor 34 + UDP | Golgi apparatus | - | B3GNT7 or B3GNT2 or B4GAT1 or QTGAL or B3GNT4 or B3GNT8 or B3GNT3 | -
MAR07369 | keratan sulfate I biosynthesis, precursor 34 + PAPS -> H+ + keratan sulfate I biosynthesis, precursor 35 + PAP | Golgi apparatus | 2.8.2.- | CHST5 or CHST4 or CHST2 or CHST6 | -
MAR07370 | keratan sulfate I biosynthesis, precursor 35 + UDP-galactose -> H+ + keratan sulfate I biosynthesis, precursor 36 + UDP | Golgi apparatus | - | B4GALT1 or B4GALT2 or B4GALT5 or B4GALT3 | -
MAR07371 | keratan sulfate I biosynthesis, precursor 36 + PAPS -> H+ + keratan sulfate I + PAP | Golgi apparatus | 2.8.2.17, 2.8.2.21 | CHST3 or CHST7 or CHST1 | -
MAR07442 | CMP-N-acetylneuraminate + core 2 -> CMP + H+ + keratan sulfate II biosynthesis, precursor 1 | Golgi apparatus | 2.4.99.4 | ST3GAL1 or ST3GAL4 or ST3GAL2 | -
MAR07443 | keratan sulfate II biosynthesis, precursor 1 + UDP-galactose -> H+ + keratan sulfate II biosynthesis, precursor 2 + UDP | Golgi apparatus | - | B4GALT1 or B4GALT2 or B4GALT5 or B4GALT3 | -
MAR07444 | keratan sulfate II biosynthesis, precursor 2 + UDP-N-acetylglucosamine -> H+ + keratan sulfate II biosynthesis, precursor 3 + UDP | Golgi apparatus | - | B3GNT7 or B3GNT2 or B4GAT1 or QTGAL or B3GNT4 or B3GNT8 or B3GNT3 | -
MAR07445 | keratan sulfate II biosynthesis, precursor 3 + UDP-galactose -> H+ + keratan sulfate II biosynthesis, precursor 4 + UDP | Golgi apparatus | - | B4GALT1 or B4GALT2 or B4GALT5 or B4GALT3 | -
MAR07446 | keratan sulfate II biosynthesis, precursor 4 + UDP-N-acetylglucosamine -> H+ + keratan sulfate II biosynthesis, precursor 5 + UDP | Golgi apparatus | - | B3GNT7 or B3GNT2 or B4GAT1 or QTGAL or B3GNT4 or B3GNT8 or B3GNT3 | -
MAR07447 | keratan sulfate II biosynthesis, precursor 5 + PAPS -> H+ + keratan sulfate II biosynthesis, precursor 6 + PAP | Golgi apparatus | 2.8.2.- | CHST5 or CHST4 or CHST2 or CHST6 | -
MAR07448 | keratan sulfate II biosynthesis, precursor 6 + UDP-galactose -> H+ + keratan sulfate II biosynthesis, precursor 7 + UDP | Golgi apparatus | - | B4GALT1 or B4GALT2 or B4GALT5 or B4GALT3 | -
MAR07449 | keratan sulfate II biosynthesis, precursor 7 + UDP-N-acetylglucosamine -> H+ + keratan sulfate II biosynthesis, precursor 8 + UDP | Golgi apparatus | - | B3GNT7 or B3GNT2 or B4GAT1 or QTGAL or B3GNT4 or B3GNT8 or B3GNT3 | -
MAR07450 | keratan sulfate II biosynthesis, precursor 8 + PAPS -> H+ + keratan sulfate II biosynthesis, precursor 9 + PAP | Golgi apparatus | 2.8.2.- | CHST5 or CHST4 or CHST2 or CHST6 | -
MAR07451 | keratan sulfate II biosynthesis, precursor 9 + UDP-galactose -> H+ + keratan sulfate II biosynthesis, precursor 10 + UDP | Golgi apparatus | - | B4GALT1 or B4GALT2 or B4GALT5 or B4GALT3 | -
MAR07452 | keratan sulfate II biosynthesis, precursor 10 + PAPS -> H+ + keratan sulfate II (core 2-linked) + PAP | Golgi apparatus | 2.8.2.17, 2.8.2.21 | CHST3 or CHST7 or CHST1 | -
MAR07471 | core 4 + 2 UDP-galactose -> 2 H+ + keratan sulfate II (core 4-linked), biosynthesis, precursor 1 + 2 UDP | Golgi apparatus | - | B4GALT1 or B4GALT2 or B4GALT5 or B4GALT3 | -
MAR07472 | CMP-N-acetylneuraminate + keratan sulfate II (core 4-linked), biosynthesis, precursor 1 -> CMP + H+ + keratan sulfate II (core 4-linked), biosynthesis, precursor 2 | Golgi apparatus | 2.4.99.4 | ST3GAL1 or ST3GAL4 or ST3GAL2 | -
MAR07473 | keratan sulfate II (core 4-linked), biosynthesis, precursor 2 + UDP-N-acetylglucosamine -> H+ + keratan sulfate II (core 4-linked), biosynthesis, precursor 3 + UDP | Golgi apparatus | - | B3GNT7 or B3GNT2 or B4GAT1 or QTGAL or B3GNT4 or B3GNT8 or B3GNT3 | -
MAR07474 | keratan sulfate II (core 4-linked), biosynthesis, precursor 3 + UDP-galactose -> H+ + keratan sulfate II (core 4-linked), biosynthesis, precursor 4 + UDP | Golgi apparatus | - | B4GALT1 or B4GALT2 or B4GALT5 or B4GALT3 | -
MAR07475 | keratan sulfate II (core 4-linked), biosynthesis, precursor 4 + UDP-N-acetylglucosamine -> H+ + keratan sulfate II (core 4-linked), biosynthesis, precursor 5 + UDP | Golgi apparatus | - | B3GNT7 or B3GNT2 or B4GAT1 or QTGAL or B3GNT4 or B3GNT8 or B3GNT3 | -
MAR07476 | keratan sulfate II (core 4-linked), biosynthesis, precursor 5 + PAPS -> H+ + keratan sulfate II (core 4-linked), biosynthesis, precursor 6 + PAP | Golgi apparatus | 2.8.2.- | CHST5 or CHST4 or CHST2 or CHST6 | -
MAR07477 | keratan sulfate II (core 4-linked), biosynthesis, precursor 6 + UDP-galactose -> H+ + keratan sulfate II (core 4-linked), biosynthesis, precursor 7 + UDP | Golgi apparatus | - | B4GALT1 or B4GALT2 or B4GALT5 or B4GALT3 | -
MAR07478 | keratan sulfate II (core 4-linked), biosynthesis, precursor 7 + UDP-N-acetylglucosamine -> H+ + keratan sulfate II (core 4-linked), biosynthesis, precursor 8 + UDP | Golgi apparatus | - | B3GNT7 or B3GNT2 or B4GAT1 or QTGAL or B3GNT4 or B3GNT8 or B3GNT3 | -
MAR07479 | keratan sulfate II (core 4-linked), biosynthesis, precursor 8 + PAPS -> H+ + keratan sulfate II (core 4-linked), biosynthesis, precursor 9 + PAP | Golgi apparatus | 2.8.2.- | CHST5 or CHST4 or CHST2 or CHST6 | -
MAR07480 | keratan sulfate II (core 4-linked), biosynthesis, precursor 9 + UDP-galactose -> H+ + keratan sulfate II (core 4-linked), biosynthesis, precursor 10 + UDP | Golgi apparatus | - | B4GALT1 or B4GALT2 or B4GALT5 or B4GALT3 | -
MAR07481 | keratan sulfate II (core 4-linked), biosynthesis, precursor 10 + PAPS -> H+ + keratan sulfate II (core 4-linked) + PAP | Golgi apparatus | 2.8.2.17, 2.8.2.21 | CHST3 or CHST7 or CHST1 | -